One subsystem of Model Exported from COBRA Toolbox (emilpaulitz/PCM), a genome-scale metabolic model of Arabidopsis thaliana: 8 reactions and 5 genes.

1. 4-hydroxyphenylpyruvate:oxygen oxidoreductase (hydroxylating,decarboxylating); 1.13.11.27
   O2, oxygen + 3-(4-Hydroxyphenyl)pyruvate -> CO2, carbon dioxide + Homogentisate  (chloroplast)
   Genes: PDS1

2. phytyl-diphosphate:homogentisate phytyltransferase (decarboxylating), EC 2.5.1.115
   [PR010401] Phytyl_diphosphate + Homogentisate -> CO2, carbon dioxide + Diphosphate, Pyrophosphate + 2-Methyl-6-phytylquinol  (chloroplast)
   Genes: HPT1
   Note: Imported from aragem model, gpr from Uniprot

3. S-adenosyl-L-methionine:2-methyl-6-phytyl-1,4-benzoquinol C3-methyltransferase, EC 2.1.1.295
   S-Adenosylmethionine + 2-Methyl-6-phytylquinol <-> Adenosylhomocysteine + H+, proton + 2,3-Dimethyl-5-phytylquinol  (chloroplast)
   Genes: APG1

4. rxn07339
   S-Adenosylmethionine + beta-Tocopherol <-> Adenosylhomocysteine + H+, proton + alpha-Tocopherol  (chloroplast)
   Genes: unknown gene
   Note: Enzyme not yet characterized but beta-tocopherol can be produced and alpha-tocopherol is the most active vitamin E

5. gamma-tocopherol lyase (decyclizing), EC 5.5.1.24
   2,3-Dimethyl-5-phytylquinol <-> gamma-Tocopherol  (chloroplast)
   Genes: VTE1

6. S-adenosyl-L-methionine:gamma-tocopherol 5-O-methyltransferase, EC 2.1.1.95
   S-Adenosylmethionine + gamma-Tocopherol -> Adenosylhomocysteine + H+, proton + alpha-Tocopherol  (chloroplast)
   Genes: G-TMT
   Note: Imported from aragem model, gpr from Uniprot

7. delta-tocopherol lyase (decyclizing), EC 5.5.1.24
   2-Methyl-6-phytylquinol <-> delta-Tocopherol  (chloroplast)
   Genes: VTE1

8. S-adenosyl-L-methionine:delta-tocopherol 5-O-methyltransferase, EC 2.1.1.95
   S-Adenosylmethionine + delta-Tocopherol -> Adenosylhomocysteine + H+, proton + beta-Tocopherol  (chloroplast)
   Genes: G-TMT
   Note: Imported from aragem model, gpr from Uniprot

Genes: G-TMT, HPT1, APG1, VTE1, PDS1

Subsystem: MetaCyc:vitamin E biosynthesis (tocopherols)